AGORA 1.03 Eubacterium hallii DSM 3353: Peptide metabolism
Organism: Eubacterium hallii DSM 3353
18 reactions and 4 genes.

reaction | equation | compartment | EC | gene rule | PMID
ALAASP1c: Hydrolysis of L-alanyl-L-aspartate | L-alanyl-L-aspartate + H2O ⇌ L-alanine + L-aspartate(1-) | cytosol | - | (411469.3.peg.201 and 411469.3.peg.2524) or 411469.3.peg.554 or 411469.3.peg.906 | -
ALAGLN1c: Hydrolysis of L-alanyl-L-glutamine | L-alanyl-L-glutamine + H2O ⇌ L-alanine + L-glutamine | cytosol | - | (411469.3.peg.201 and 411469.3.peg.2524) or 411469.3.peg.554 or 411469.3.peg.906 | -
ALAGLU1c: Hydrolysis of L-alanyl-L-glutamate | L-alanyl-L-glutamate + H2O ⇌ L-alanine + L-glutamate(1-) | cytosol | - | (411469.3.peg.201 and 411469.3.peg.2524) or 411469.3.peg.554 or 411469.3.peg.906 | -
ALAGLY1c: Hydrolysis of L-alanylglycine | L-alanylglycine + H2O ⇌ L-alanine + Glycine | cytosol | - | (411469.3.peg.201 and 411469.3.peg.2524) or 411469.3.peg.554 or 411469.3.peg.906 | -
ALAHIS1c: Hydrolysis of L-alanyl-L-histidine | L-alanyl-L-histidine + H2O ⇌ L-alanine + L-histidine | cytosol | - | (411469.3.peg.201 and 411469.3.peg.2524) or 411469.3.peg.554 or 411469.3.peg.906 | -
ALALEU1c: Hydrolysis of L-alanyl-L-leucine | L-alanyl-L-leucine + H2O ⇌ L-alanine + L-leucine | cytosol | - | (411469.3.peg.201 and 411469.3.peg.2524) or 411469.3.peg.554 or 411469.3.peg.906 | -
ALATHR1c: Hydrolysis of L-alanyl-L-threonine | L-alanyl-L-threonine + H2O ⇌ L-alanine + L-threonine | cytosol | - | (411469.3.peg.201 and 411469.3.peg.2524) or 411469.3.peg.554 or 411469.3.peg.906 | -
METALA1c: Hydrolysis of L-methionyl-L-alanine | H2O + L-methionyl-L-alanine ⇌ L-alanine + L-methionine | cytosol | - | (411469.3.peg.201 and 411469.3.peg.2524) or 411469.3.peg.554 or 411469.3.peg.906 | -
GLYMET1c: Hydrolysis of Glycyl-L-methionine | Glycyl-L-methionine + H2O ⇌ Glycine + L-methionine | cytosol | - | (411469.3.peg.201 and 411469.3.peg.2524) or 411469.3.peg.554 or 411469.3.peg.906 | -
GLYASN1c: Hydrolysis of Glycyl-L-asparagine | Glycyl-L-asparagine + H2O ⇌ L-asparagine + Glycine | cytosol | - | (411469.3.peg.201 and 411469.3.peg.2524) or 411469.3.peg.554 or 411469.3.peg.906 | -
GLYASP1c: Hydrolysis of Glycyl-L-aspartate | Glycyl-L-aspartate + H2O ⇌ L-aspartate(1-) + Glycine | cytosol | - | (411469.3.peg.201 and 411469.3.peg.2524) or 411469.3.peg.554 or 411469.3.peg.906 | -
GLYGLN1c: Hydrolysis of Glycyl-L-glutamine | Glycyl-L-glutamine + H2O ⇌ L-glutamine + Glycine | cytosol | - | (411469.3.peg.201 and 411469.3.peg.2524) or 411469.3.peg.554 or 411469.3.peg.906 | -
GLYGLU1c: Hydrolysis of Glycyl-L-glutamate | Glycyl-L-glutamate + H2O ⇌ L-glutamate(1-) + Glycine | cytosol | - | (411469.3.peg.201 and 411469.3.peg.2524) or 411469.3.peg.554 or 411469.3.peg.906 | -
GLYLEUHYDROc: Hydrolysis of Glycylleucine | Glycylleucine + H2O ⇌ Glycine + L-leucine | cytosol | 3.4.11.2 | (411469.3.peg.201 and 411469.3.peg.2524) or 411469.3.peg.554 or 411469.3.peg.906 | -
GLYPHEHYc: Hydrolysis of Glycylphenylalanine | Glycylphenylalanine + H2O ⇌ Glycine + L-phenylalanine | cytosol | 3.4.11.2, 3.4.13 | (411469.3.peg.201 and 411469.3.peg.2524) or 411469.3.peg.554 or 411469.3.peg.906 | -
GLYPROPRO1c: Hydrolysis of Prolylglycine | Glycylproline + H2O ⇌ Glycine + L-proline | cytosol | 3.4.13.18 | (411469.3.peg.201 and 411469.3.peg.2524) or 411469.3.peg.554 or 411469.3.peg.906 | -
GLYTYR1c: Hydrolysis of Glycyl-L-tyrosine | Glycyl-L-tyrosine + H2O ⇌ Glycine + L-tyrosine | cytosol | - | (411469.3.peg.201 and 411469.3.peg.2524) or 411469.3.peg.554 or 411469.3.peg.906 | -
AMPTASEGC: Gly-Cys aminopeptidase | Gly-Cys + H2O → L-cysteine + Glycine | cytosol | - | (411469.3.peg.201 and 411469.3.peg.2524) or 411469.3.peg.554 or 411469.3.peg.906 | -